Cardiolipin Biosynthesis CL(10:0/10:0/i-12:0/i-22:0) (SMP0175695)

Organism: Homo sapiens
Category: Metabolic

Reactions among these elements:
1. Dihydroxyacetone phosphate + NADH => Glycerol 3-phosphate + NAD; catalysed by Glycerol-3-phosphate dehydrogenase [NAD(+)], cytoplasmic (GPD1)
2. Decanoyl-CoA + Glycerol 3-phosphate => Coenzyme A + LysoPA(10:0/0:0); catalysed by Glycerol-3-phosphate acyltransferase (GPAM), glycerol-3-phosphate acyltransferase
3. LysoPA(10:0/0:0) + Decanoyl-CoA => Coenzyme A + PA(10:0/10:0); catalysed by 1-Acyl-sn-glycerol-3-phosphate acyltransferase epsilon

Proteins:
Glycerol-3-phosphate dehydrogenase [NAD(+)], cytoplasmic (GPD1, P21695); 1-Acyl-sn-glycerol-3-phosphate acyltransferase epsilon (AGPAT5, Q9NUQ2); Phosphatidate cytidylyltransferase 2 (CDS2, O95674); CDP-diacylglycerol--glycerol-3-phosphate 3-phosphatidyltransferase, mitochondrial (PGS1, Q32NB8); Phosphatidylglycerophosphatase and protein-tyrosine phosphatase 1 (PTPMT1, Q8WUK0); Cardiolipin synthase (CRLS1, Q9UJA2); Glycerol-3-phosphate acyltransferase

Genes in the diagram:
GPAM

Metabolites:
CDP-DG(10:0/10:0); CDP-DG(i-12:0/i-22:0); Coenzyme A; Cytidine monophosphate; Cytidine triphosphate; Decanoyl-CoA; Dihydroxyacetone phosphate; Glycerol 3-phosphate; Hydrogen Ion; LysoPA(10:0/0:0); NAD; NADH; PA(10:0/10:0); PG(16:0/16:0); PGP(10:0/10:0); Phosphate; Pyrophosphate; Water

Description:
Cardiolipin (CL) is an important component of the inner mitochondrial membrane where it constitutes about 20% of the total lipid composition. It is essential for the optimal function of numerous enzymes that are involved in mitochondrial energy metabolism (Wikipedia). Cardiolipin biosynthesis occurs mainly in the mitochondria, but there also exists an alternative synthesis route for CDP-diacylglycerol that takes place in the endoplasmic reticulum. This second route may supplement this pathway. All membrane-localized enzymes are coloured dark green in the image. First, dihydroxyacetone phosphate (or glycerone phosphate) from glycolysis is used by the cytosolic enzyme glycerol-3-phosphate dehydrogenase [NAD(+)] to synthesize sn-glycerol 3-phosphate. Second, the mitochondrial outer membrane enzyme glycerol-3-phosphate acyltransferase esterifies an acyl-group to the sn-1 position of sn-glycerol 3-phosphate to form 1-acyl-sn-glycerol 3-phosphate (lysophosphatidic acid or LPA). Third, the enzyme 1-acyl-sn-glycerol-3-phosphate acyltransferase converts LPA into phosphatidic acid (PA or 1,2-diacyl-sn-glycerol 3-phosphate) by esterifying an acyl-group to the sn-2 position of the glycerol backbone. PA is then transferred to the inner mitochondrial membrane to continue cardiolipin synthesis. Fourth, magnesium-dependent phosphatidate cytidylyltransferase catalyzes the conversion of PA into CDP-diacylglycerol. Fifth, CDP-diacylglycerol--glycerol-3-phosphate 3-phosphatidyltransferase synthesizes phosphatidylglycerophosphate (PGP). Sixth, phosphatidylglycerophosphatase and protein-tyrosine phosphatase dephosphorylates PGP to form phosphatidylglycerol (PG). Last, cardiolipin synthase catalyzes the synthesis of cardiolipin by transferring a phosphatidyl group from a second CDP-diacylglycerol to PG. It requires a divalent metal cation cofactor.

References:
PMID 16678169, PMID 21173190, PMID 22409430, PMID 16460752, PMID 24549054, PMID 7772607, PMID 14702039, PMID 17974005